One subsystem of Model Exported from COBRA Toolbox (emilpaulitz/PCM), a genome-scale metabolic model of an organism or community that the file does not name: 6 reactions and 6 genes.

- NADPH + O2, oxygen + H+, proton + 13(1)-Hydroxy-magnesium-protoporphyrin IX 13-monomethyl ester + 1.24699 prot_G00703 → 2 H2O, water + NADP+ + 13(1)-Oxo-magnesium-protoporphyrin IX 13-monomethyl ester in the chloroplast. magnesium-protoporphyrin IX monomethyl ester (oxidative) cyclase (EC 1.14.13.81), encoded by ATAre_1_3G51830. Rhea 20541, 20542; KEGG R06266; MetaNetX MNXR101719.
- 4 H+, proton + Uroporphyrinogen_III + 31.9444 prot_G00495 → Coproporphyrinogen_III + 4 CO2, carbon dioxide in the chloroplast. uroporphyrinogen III decarboxylase d0 (EC 4.1.1.37), encoded by ATAre_1_2G38720. Rhea 19865, 19866; KEGG R03197; MetaNetX MNXR105140.
- O2, oxygen + 2 H+, proton + Coproporphyrinogen_III + 0.639149 prot_G00357 → 2 H2O, water + Protoporphyrinogen_IX + 2 CO2, carbon dioxide in the chloroplast. coproporphyrinogen III oxidase d0 (EC 1.3.3.3), encoded by ATAre_1_1G12450. Rhea 18257, 18258; KEGG R03220; MetaNetX MNXR96880.
- 3 O2, oxygen + Protoporphyrinogen_IX + 2.22611 prot_G01028 → 3 Hydrogen peroxide + Protoporphyrin in the chloroplast. protoporphyrinogen-IX:oxygen oxidoreductase (EC 1.3.3.4), encoded by ATAre_1_4G11860. Rhea 25576, 25577; KEGG R03222; MetaNetX MNXR195547.
- O2, oxygen + 2 H+, proton + Coproporphyrinogen_III + 0.593437 prot_G01162 → 2 H2O, water + Protoporphyrinogen_IX + 2 CO2, carbon dioxide in the chloroplast. coproporphyrinogen III oxidase d0 (EC 1.3.3.3), encoded by ATAre_1_4G13480. Rhea 18257, 18258; KEGG R03220; MetaNetX MNXR96880.
- 4 H+, proton + Uroporphyrinogen_III + 33.8696 prot_G00819 → Coproporphyrinogen_III + 4 CO2, carbon dioxide in the chloroplast. uroporphyrinogen III decarboxylase d0 (EC 4.1.1.37), encoded by ATAre_1_3G23900. Rhea 19865, 19866; KEGG R03197; MetaNetX MNXR105140.

Subsystem: MetaCyc:3,8-divinyl-chlorophyllide a biosynthesis I (aerobic, light-dependent)